A KEGG organism pathway
Organism: Thermoclostridium stercorarium subsp. stercorarium DSM 8532 (Prokaryotes > Bacteria > Clostridia > Thermoclostridium) (part 2 of 2)
The steps and any description are KEGG's general ones. This genome's genes are matched to them by orthology.

Further reactions
  Pyruvate <=> Acetyl-CoA. 2 Reduced ferredoxin + Acetyl-CoA + CO2 + 2 H+ <=> 2 Oxidized ferredoxin + Pyruvate + CoA (R01196, EC 1.2.7.1, 1.2.7.11). Catalysed by 2-oxoglutarate/2-oxoacid ferredoxin oxidoreductase subunit alpha: Clst_1201; 2-oxoglutarate/2-oxoacid ferredoxin oxidoreductase subunit beta: Clst_1202; pyruvate-ferredoxin/flavodoxin oxidoreductase: por1 (Clst_0646), por2 (Clst_1401).
  Oxaloacetate <=> Phosphoenolpyruvate. GTP + Oxaloacetate <=> GDP + Phosphoenolpyruvate + CO2 (R00431, EC 4.1.1.32). Catalysed by phosphoenolpyruvate carboxykinase (GTP): pck (Clst_0968).
  Oxaloacetate <=> Phosphoenolpyruvate. ITP + Oxaloacetate <=> IDP + Phosphoenolpyruvate + CO2 (R00726, EC 4.1.1.32). Catalysed by phosphoenolpyruvate carboxykinase (GTP): pck.
  L-Tyrosine <=> 3-(4-Hydroxyphenyl)pyruvate. L-Tyrosine + 2-Oxoglutarate <=> 3-(4-Hydroxyphenyl)pyruvate + L-Glutamate (R00734, EC 2.6.1.9). Catalysed by histidinol-phosphate aminotransferase: Clst_0260, Clst_2376.
  Dimethylallyl diphosphate <=> tRNA containing 6-isopentenyladenosine. Dimethylallyl diphosphate + tRNA adenine <=> Diphosphate + tRNA containing 6-isopentenyladenosine (R01122, EC 2.5.1.75). Catalysed by tRNA dimethylallyltransferase: Clst_0843.
  Dimethylallyl diphosphate <=> 1-Hydroxy-2-methyl-2-butenyl 4-diphosphate. Dimethylallyl diphosphate + 2 Oxidized ferredoxin + H2O <=> 1-Hydroxy-2-methyl-2-butenyl 4-diphosphate + 2 Reduced ferredoxin + 2 H+ (R08210, EC 1.17.7.4). Catalysed by 4-hydroxy-3-methylbut-2-en-1-yl diphosphate reductase: Clst_1457.
  2-Oxoglutarate <=> Succinyl-CoA. 2 Reduced ferredoxin + Succinyl-CoA + CO2 + 2 H+ <=> 2 Oxidized ferredoxin + 2-Oxoglutarate + CoA (R01197, EC 1.2.7.11, 1.2.7.3). Catalysed by 2-oxoglutarate/2-oxoacid ferredoxin oxidoreductase subunit alpha: Clst_1201; 2-oxoglutarate/2-oxoacid ferredoxin oxidoreductase subunit beta: Clst_1202; 2-oxoglutarate ferredoxin oxidoreductase subunit delta: Clst_1200; 2-oxoglutarate ferredoxin oxidoreductase subunit gamma: Clst_1203.
  2-Oxoglutarate <=> Succinyl-CoA. 2-Oxoglutarate + CoA + NAD+ <=> Succinyl-CoA + CO2 + NADH + H+ (R08549, EC 1.2.1.105). Catalysed by dihydrolipoyl dehydrogenase: pdhD.
  L-Glutamate <=> 2-Oxoglutarate. 2 L-Glutamate + NADP+ <=> L-Glutamine + 2-Oxoglutarate + NADPH + H+ (R00114, EC 1.4.1.13). Catalysed by glutamate synthase (NADPH) small chain: nfnA (Clst_0501).
  L-Glutamate <=> L-Glutamyl 5-phosphate. ATP + L-Glutamate <=> ADP + L-Glutamyl 5-phosphate (R00239, EC 2.7.2.11). Catalysed by glutamate 5-kinase: Clst_2461.
  L-Glutamate <=> N-Acetyl-L-glutamate. Acetyl-CoA + L-Glutamate <=> CoA + N-Acetyl-L-glutamate (R00259, EC 2.3.1.1). Catalysed by glutamate N-acetyltransferase / amino-acid N-acetyltransferase: Clst_2107.
  N-Acetyl-L-glutamate <=> N-Acetyl-L-glutamate 5-phosphate. ATP + N-Acetyl-L-glutamate <=> ADP + N-Acetyl-L-glutamate 5-phosphate (R02649, EC 2.7.2.8). Catalysed by acetylglutamate kinase: Clst_2581.
  3-Phospho-D-glycerate <=> 3-Phospho-D-glyceroyl phosphate. ATP + 3-Phospho-D-glycerate <=> ADP + 3-Phospho-D-glyceroyl phosphate (R01512, EC 2.7.2.3). Catalysed by phosphoglycerate kinase: pgk (Clst_1987).
  3-Phospho-D-glycerate <=> 3-Phosphonooxypyruvate. 3-Phospho-D-glycerate + NAD+ <=> 3-Phosphonooxypyruvate + NADH + H+ (R01513, EC 1.1.1.95). Catalysed by D-3-phosphoglycerate dehydrogenase / 2-oxoglutarate reductase: Clst_1102.
  O-Phospho-L-serine <=> 3-Phosphonooxypyruvate. O-Phospho-L-serine + 2-Oxoglutarate <=> 3-Phosphonooxypyruvate + L-Glutamate (R04173, EC 2.6.1.52). Catalysed by phosphoserine aminotransferase: Clst_0483.
  L-Cystathionine <=> L-Homocysteine. L-Cystathionine + H2O <=> L-Homocysteine + Ammonia + Pyruvate (R01286, EC 4.4.1.13). Catalysed by cysteine-S-conjugate beta-lyase: Clst_0049, Clst_1892.
  L-Homocysteine <=> L-Methionine. 5-Methyltetrahydrofolate + L-Homocysteine <=> Tetrahydrofolate + L-Methionine (R00946, EC 2.1.1.13). Catalysed by 5-methyltetrahydrofolate--homocysteine methyltransferase: Clst_2585.
  2-(2'-Methylthio)ethylmalic acid <=> 3-(2'-Methylthio)ethylmalic acid (R08620, EC 4.2.1.170). Catalysed by 3-isopropylmalate/(R)-2-methylmalate dehydratase large subunit: Clst_1338.
  2-Oxo-5-methylthiopentanoic acid <=> Homomethionine. 2-Oxo-5-methylthiopentanoic acid + L-Amino acid <=> Homomethionine + 2-Oxo acid (R08622, EC 2.6.1.-). Catalysed by branched-chain amino acid aminotransferase: Clst_1230.
  D-Glycerate <=> 2-Phospho-D-glycerate. D-Glycerate + ATP <=> 2-Phospho-D-glycerate + ADP (R08572, EC 2.7.1.165). Catalysed by glycerate 2-kinase: Clst_0268.
  2-Phospho-D-glycerate <=> Phosphoenolpyruvate. 2-Phospho-D-glycerate <=> Phosphoenolpyruvate + H2O (R00658, EC 4.2.1.11). Catalysed by enolase 1/2/3: eno (Clst_2054).
  2-Phospho-D-glycerate <=> 3-Phospho-D-glycerate (R01518, EC 5.4.2.11, 5.4.2.12). Catalysed by 2,3-bisphosphoglycerate-dependent phosphoglycerate mutase: pgm1 (Clst_0422); 2,3-bisphosphoglycerate-independent phosphoglycerate mutase: pgm4 (Clst_1985); 2,3-bisphosphoglycerate-independent phosphoglycerate mutase: pgm2 (Clst_0600).
  Ammonia <=> L-Glutamine. L-Glutamine + H2O <=> L-Glutamate + Ammonia (R00256, EC 6.3.5.5). Catalysed by carbamoyl-phosphate synthase large subunit: Clst_0789, Clst_2261; carbamoyl-phosphate synthase small subunit: Clst_0790.
  L-Proline <=> (S)-1-Pyrroline-5-carboxylate. L-Proline + NAD+ <=> (S)-1-Pyrroline-5-carboxylate + NADH + H+ (R01248, EC 1.5.1.2). Catalysed by pyrroline-5-carboxylate reductase: Clst_1423.
  L-Proline <=> (S)-1-Pyrroline-5-carboxylate. L-Proline + NADP+ <=> (S)-1-Pyrroline-5-carboxylate + NADPH + H+ (R01251, EC 1.5.1.2). Catalysed by pyrroline-5-carboxylate reductase: Clst_1423.
  ATP + Glycerol <=> ADP + sn-Glycerol 3-phosphate (R00847, EC 2.7.1.30). Catalysed by glycerol kinase: Clst_1013, Clst_2612.
  Links D-Glyceraldehyde and D-Glycerate. D-Glyceraldehyde + NAD+ + H2O <=> D-Glycerate + NADH + H+ (R01752, EC 1.2.1.3). Catalysed by aldehyde dehydrogenase (NAD+): ald.
  Phosphatidate <=> CDP-diacylglycerol. CTP + Phosphatidate <=> Diphosphate + CDP-diacylglycerol (R01799, EC 2.7.7.41). Catalysed by phosphatidate cytidylyltransferase: Clst_0076, Clst_1381.
  Phosphatidate <=> 1-Acyl-sn-glycerol 3-phosphate. Phosphatidate + CoA <=> 1-Acyl-sn-glycerol 3-phosphate + Acyl-CoA (R02241, EC 2.3.1.51). Catalysed by 1-acyl-sn-glycerol-3-phosphate acyltransferase: Clst_1458.
  L-Glutamate 5-semialdehyde <=> L-Glutamyl 5-phosphate. L-Glutamate 5-semialdehyde + Orthophosphate + NADP+ <=> L-Glutamyl 5-phosphate + NADPH + H+ (R03313, EC 1.2.1.41). Catalysed by glutamate-5-semialdehyde dehydrogenase: Clst_1506.
  N-Acetyl-L-glutamate 5-semialdehyde <=> N-Acetyl-L-glutamate 5-phosphate. N-Acetyl-L-glutamate 5-semialdehyde + Orthophosphate + NADP+ <=> N-Acetyl-L-glutamate 5-phosphate + NADPH + H+ (R03443, EC 1.2.1.38). Catalysed by N-acetyl-gamma-glutamyl-phosphate reductase: Clst_2580.
  S-Adenosylmethioninamine + Putrescine <=> Spermidine. S-Adenosylmethioninamine + Putrescine <=> 5'-Methylthioadenosine + Spermidine (R01920, EC 2.5.1.16). Catalysed by spermidine synthase: Clst_1730, Clst_2225.
  sn-Glycerol 3-phosphate <=> 1-Acyl-sn-glycerol 3-phosphate. Acyl phosphate + sn-Glycerol 3-phosphate <=> 1-Acyl-sn-glycerol 3-phosphate + Orthophosphate (R12241, EC 2.3.1.275). Catalysed by acyl phosphate:glycerol-3-phosphate acyltransferase: Clst_1916.
  D-Ribulose 5-phosphate <=> D-Xylulose 5-phosphate (R01529, EC 5.1.3.1). Catalysed by ribulose-phosphate 3-epimerase: rpe (Clst_1970).
  D-Fructose 6-phosphate <=> D-Fructose 1,6-bisphosphate. ATP + D-Fructose 6-phosphate <=> ADP + D-Fructose 1,6-bisphosphate (R00756, EC 2.7.1.11). Catalysed by 6-phosphofructokinase 1: pfk1 (Clst_1437); ATP-dependent phosphofructokinase / diphosphate-dependent phosphofructokinase: pfk (Clst_0642), pfk2 (Clst_2032).
  D-Fructose 1,6-bisphosphate <=> Glycerone phosphate + D-Glyceraldehyde 3-phosphate (R01068, EC 4.1.2.13). Catalysed by fructose-bisphosphate aldolase, class II: fba (Clst_0927).
  D-Glyceraldehyde 3-phosphate <=> Glycerone phosphate (R01015, EC 5.3.1.1). Catalysed by triosephosphate isomerase (TIM): tpi (Clst_1986).
  D-Glyceraldehyde 3-phosphate <=> 3-Phospho-D-glyceroyl phosphate. D-Glyceraldehyde 3-phosphate + Orthophosphate + NAD+ <=> 3-Phospho-D-glyceroyl phosphate + NADH + H+ (R01061, EC 1.2.1.12). Catalysed by glyceraldehyde 3-phosphate dehydrogenase (phosphorylating): gap (Clst_1988).
  D-Glyceraldehyde 3-phosphate + D-Fructose 6-phosphate <=> D-Erythrose 4-phosphate + D-Xylulose 5-phosphate. D-Fructose 6-phosphate + D-Glyceraldehyde 3-phosphate <=> D-Erythrose 4-phosphate + D-Xylulose 5-phosphate (R01067, EC 2.2.1.1). Catalysed by transketolase: trkA1 (Clst_1011), trkB1 (Clst_1012), trkB2 (Clst_2184), trkA2 (Clst_2185).
  D-Glyceraldehyde 3-phosphate + Sedoheptulose 7-phosphate <=> D-Xylulose 5-phosphate + D-Ribose 5-phosphate. Sedoheptulose 7-phosphate + D-Glyceraldehyde 3-phosphate <=> D-Ribose 5-phosphate + D-Xylulose 5-phosphate (R01641, EC 2.2.1.1). Catalysed by transketolase: trkA1, trkB1, trkB2, trkA2.
  D-Ribose 5-phosphate <=> 5-Phospho-alpha-D-ribose 1-diphosphate. ATP + D-Ribose 5-phosphate <=> AMP + 5-Phospho-alpha-D-ribose 1-diphosphate (R01049, EC 2.7.6.1). Catalysed by ribose-phosphate pyrophosphokinase: Clst_1352, Clst_2394.
  D-Ribose 5-phosphate <=> D-Ribulose 5-phosphate (R01056, EC 5.3.1.6). Catalysed by ribose 5-phosphate isomerase B: rpiB (Clst_2453).
  D-Fructose 6-phosphate <=> D-Fructose 1,6-bisphosphate. Diphosphate + D-Fructose 6-phosphate <=> Orthophosphate + D-Fructose 1,6-bisphosphate (R00764, EC 2.7.1.90). Catalysed by ATP-dependent phosphofructokinase / diphosphate-dependent phosphofructokinase: pfk, pfk2.
  2-Oxoadipate <=> Glutaryl-CoA. 2-Oxoadipate + CoA + NAD+ <=> Glutaryl-CoA + CO2 + NADH + H+ (R01933, EC 1.2.1.-). Catalysed by dihydrolipoyl dehydrogenase: pdhD.
  Deacetylcephalosporin C <=> Cephalosporin C. Cephalosporin C + H2O <=> Deacetylcephalosporin C + Acetate (R03062, EC 3.1.1.41). Catalysed by cephalosporin-C deacetylase: Clst_1394.
  Indole <=> L-Tryptophan. L-Serine + Indole <=> L-Tryptophan + H2O (R00674, EC 4.2.1.20). Catalysed by tryptophan synthase alpha chain: Clst_1926; tryptophan synthase beta chain: Clst_1927; tryptophan synthase beta chain: Clst_1965.
  S-Adenosyl-L-methionine <=> S-Adenosylmethioninamine. S-Adenosyl-L-methionine + H+ <=> S-Adenosylmethioninamine + CO2 (R00178, EC 4.1.1.50). Catalysed by S-adenosylmethionine decarboxylase: Clst_2224.
  meso-2,6-Diaminoheptanedioate <=> L-2-Amino-6-oxoheptanedioate. meso-2,6-Diaminoheptanedioate + NADP+ + H2O <=> L-2-Amino-6-oxoheptanedioate + Ammonia + NADPH + H+ (R02755, EC 1.4.1.16). Catalysed by diaminopimelate dehydrogenase: Clst_1878.
  L-Arginine <=> Agmatine. L-Arginine <=> Agmatine + CO2 (R00566, EC 4.1.1.19). Catalysed by arginine decarboxylase: Clst_1731.
  Agmatine <=> Putrescine. Agmatine + H2O <=> Putrescine + Urea (R01157, EC 3.5.3.11). Catalysed by agmatinase: Clst_1729.
  Agmatine <=> N1-[(S)-3-amino-3-carboxypropyl]agmatine. N1-[(S)-3-amino-3-carboxypropyl]agmatine + NADP+ + H2O <=> Agmatine + L-Aspartate 4-semialdehyde + NADPH + H+ (R13291, EC 1.5.1.55). Catalysed by carboxyaminopropylagmatine dehydrogenase: Clst_1728.
  N1-[(S)-3-amino-3-carboxypropyl]agmatine <=> N1-(3-Aminopropyl)agmatine. N1-[(S)-3-amino-3-carboxypropyl]agmatine <=> N1-(3-Aminopropyl)agmatine + CO2 (R13284, EC 4.1.1.127). Catalysed by carboxyaminopropylagmatine decarboxylase: Clst_1727.
  Prephenate <=> 3-(4-Hydroxyphenyl)pyruvate. Prephenate + NAD+ <=> 3-(4-Hydroxyphenyl)pyruvate + CO2 + NADH + H+ (R01728, EC 1.3.1.12). Catalysed by prephenate dehydrogenase: Clst_2222.
  Isocitrate <=> Oxalosuccinate. Isocitrate + NADP+ <=> Oxalosuccinate + NADPH + H+ (R01899, EC 1.1.1.42). Catalysed by isocitrate dehydrogenase: icd (Clst_0731).
  Oxalosuccinate <=> 2-Oxoglutarate. Oxalosuccinate <=> 2-Oxoglutarate + CO2 (R00268, EC 1.1.1.42). Catalysed by isocitrate dehydrogenase: icd.
  (S)-Malate <=> Fumarate. (S)-Malate <=> Fumarate + H2O (R01082, EC 4.2.1.2). Catalysed by fumarate hydratase subunit alpha: Clst_1116; fumarate hydratase subunit beta: Clst_1198.
  D-Glucose 1-phosphate <=> alpha-D-Glucose 6-phosphate (R00959, EC 5.4.2.2). Catalysed by phosphoglucomutase: Clst_1411.
  alpha-D-Glucose 6-phosphate <=> beta-D-Glucose 6-phosphate (R02739, EC 5.3.1.9). Catalysed by glucose-6-phosphate isomerase: gpi (Clst_1053).
  beta-D-Glucose 6-phosphate <=> D-Glucono-1,5-lactone 6-phosphate. beta-D-Glucose 6-phosphate + NADP+ <=> D-Glucono-1,5-lactone 6-phosphate + NADPH + H+ (R02736, EC 1.1.1.363, 1.1.1.49). Catalysed by glucose-6-phosphate 1-dehydrogenase: zwf (Clst_1190).
  6-Phospho-D-gluconate <=> D-Ribulose 5-phosphate. 6-Phospho-D-gluconate + NADP+ <=> D-Ribulose 5-phosphate + CO2 + NADPH + H+ (R01528, EC 1.1.1.44). Catalysed by 6-phosphogluconate dehydrogenase: gnd (Clst_2416).
  6-Phospho-D-gluconate <=> D-Ribulose 5-phosphate. 6-Phospho-D-gluconate + NAD+ <=> D-Ribulose 5-phosphate + CO2 + NADH + H+ (R10221, EC 1.1.1.343). Catalysed by 6-phosphogluconate dehydrogenase: gnd.
  beta-D-Glucose 6-phosphate <=> D-Glucono-1,5-lactone 6-phosphate. beta-D-Glucose 6-phosphate + NAD+ <=> D-Glucono-1,5-lactone 6-phosphate + NADH + H+ (R10907, EC 1.1.1.363). Catalysed by glucose-6-phosphate 1-dehydrogenase: zwf.
  alpha-D-Glucose 6-phosphate <=> beta-D-Fructose 6-phosphate (R02740, EC 5.3.1.9). Catalysed by glucose-6-phosphate isomerase: gpi.
  alpha-D-Glucose 6-phosphate <=> D-Fructose 6-phosphate (R13199, EC 5.3.1.9). Catalysed by glucose-6-phosphate isomerase: gpi.
  D-Glucose 1-phosphate <=> D-Glucose 6-phosphate (R08639, EC 5.4.2.2). Catalysed by phosphoglucomutase: Clst_1411.
  D-Glucose 6-phosphate <=> D-Glucose. ATP + D-Glucose <=> ADP + D-Glucose 6-phosphate (R00299, EC 2.7.1.2). Catalysed by glucokinase: glk (Clst_0277).
  D-Glucose 6-phosphate <=> D-Fructose 6-phosphate (R00771, EC 5.3.1.9). Catalysed by glucose-6-phosphate isomerase: gpi.
  myo-Inositol <=> 2,4,6/3,5-Pentahydroxycyclohexanone. myo-Inositol + NAD+ <=> 2,4,6/3,5-Pentahydroxycyclohexanone + NADH + H+ (R01183, EC 1.1.1.18). Catalysed by myo-inositol 2-dehydrogenase / D-chiro-inositol 1-dehydrogenase: Clst_0989.
  Starch <=> D-Glucose 1-phosphate. Starch + Orthophosphate <=> Amylose + D-Glucose 1-phosphate (R02111, EC 2.4.1.1). Catalysed by glycogen phosphorylase: Clst_0890, Clst_0938; pullulanase: Clst_1783.
  L-Homoserine <=> O-Succinyl-L-homoserine. Succinyl-CoA + L-Homoserine <=> CoA + O-Succinyl-L-homoserine (R01777, EC 2.3.1.46). Catalysed by homoserine O-succinyltransferase/O-acetyltransferase: Clst_1407.
  O-Succinyl-L-homoserine <=> Succinate + L-Cystathionine. O-Succinyl-L-homoserine + L-Cysteine <=> L-Cystathionine + Succinate (R03260, EC 2.5.1.48). Catalysed by cystathionine gamma-synthase: Clst_1891.
  Penicillin <=> Penicilloic acid. Penicillin + H2O <=> Penicilloic acid (R06363, EC 3.5.2.6). Catalysed by beta-lactamase class A: Clst_0497.
  Aminofructose 6-phosphate <=> Iminoerythrose 4-phosphate. Aminofructose 6-phosphate + D-Ribose 5-phosphate <=> Iminoerythrose 4-phosphate + Sedoheptulose 7-phosphate (R06590, EC 2.2.1.1). Catalysed by transketolase: trkA1, trkB1, trkB2, trkA2.
  AMP <=> ADP. ATP + AMP <=> 2 ADP (R00127, EC 2.7.4.3). Catalysed by adenylate kinase: Clst_2511.
  IMP <=> 1-(5'-Phosphoribosyl)-5-formamido-4-imidazolecarboxamide. IMP + H2O <=> 1-(5'-Phosphoribosyl)-5-formamido-4-imidazolecarboxamide (R01127, EC 3.5.4.10). Catalysed by phosphoribosylaminoimidazolecarboxamide formyltransferase / IMP cyclohydrolase: Clst_2027.
  IMP <=> Xanthosine 5'-phosphate. IMP + NAD+ + H2O <=> Xanthosine 5'-phosphate + NADH + H+ (R01130, EC 1.1.1.205). Catalysed by IMP dehydrogenase: Clst_1097.
  Xanthosine 5'-phosphate <=> Xanthine. Xanthosine 5'-phosphate + Diphosphate <=> Xanthine + 5-Phospho-alpha-D-ribose 1-diphosphate (R02142, EC 2.4.2.22, 2.4.2.8). Catalysed by hypoxanthine phosphoribosyltransferase: Clst_2588; xanthine phosphoribosyltransferase: Clst_1535.
  Xanthosine <=> Xanthine. Xanthosine + Orthophosphate <=> Xanthine + alpha-D-Ribose 1-phosphate (R02297, EC 2.4.2.1). Catalysed by purine-nucleoside phosphorylase: Clst_2106.
  L-Asparagine <=> L-Aspartate. ATP + L-Aspartate + Ammonia <=> AMP + Diphosphate + L-Asparagine (R00483, EC 6.3.1.1). Catalysed by aspartate--ammonia ligase: Clst_0583, Clst_1716.
  Sulfate <=> Adenylyl sulfate. ATP + Sulfate <=> Diphosphate + Adenylyl sulfate (R00529, EC 2.7.7.4). Catalysed by bifunctional enzyme CysN/CysC: Clst_0174; sulfate adenylyltransferase subunit 2: Clst_0173.
  L-Asparagine <=> L-Aspartate. ATP + L-Aspartate + L-Glutamine + H2O <=> AMP + Diphosphate + L-Asparagine + L-Glutamate (R00578, EC 6.3.5.4). Catalysed by asparagine synthase (glutamine-hydrolysing): Clst_1709.
  (S)-Lactate <=> Pyruvate. (S)-Lactate + NAD+ <=> Pyruvate + NADH + H+ (R00703, EC 1.1.1.27). Catalysed by L-lactate dehydrogenase: ldh (Clst_2023).
  Ethanol <=> Acetaldehyde. Ethanol + NADP+ <=> Acetaldehyde + NADPH + H+ (R00746, EC 1.1.1.2). Catalysed by alcohol dehydrogenase (NADP+): Clst_0095.
  Ethanol <=> Acetaldehyde. Ethanol + NAD+ <=> Acetaldehyde + NADH + H+ (R00754, EC 1.1.1.1). Catalysed by acetaldehyde dehydrogenase / alcohol dehydrogenase: adhE (Clst_1812).
  5-Phosphoribosylamine <=> 5-Phospho-alpha-D-ribose 1-diphosphate. 5-Phosphoribosylamine + Diphosphate + L-Glutamate <=> L-Glutamine + 5-Phospho-alpha-D-ribose 1-diphosphate + H2O (R01072, EC 2.4.2.14). Catalysed by amidophosphoribosyltransferase: Clst_0791, Clst_2262.
  L-Leucine <=> 4-Methyl-2-oxopentanoate. L-Leucine + 2-Oxoglutarate <=> 4-Methyl-2-oxopentanoate + L-Glutamate (R01090, EC 2.6.1.42). Catalysed by branched-chain amino acid aminotransferase: Clst_1230.
  alpha-D-Glucose <=> beta-D-Glucose (R01602, EC 5.1.3.3). Catalysed by aldose 1-epimerase: Clst_0810.
  beta-D-Glucose <=> beta-D-Glucose 6-phosphate. ATP + beta-D-Glucose <=> ADP + beta-D-Glucose 6-phosphate (R01600, EC 2.7.1.2). Catalysed by glucokinase: glk.
  Apo-[acyl-carrier protein] <=> Acyl-carrier protein. CoA + Apo-[acyl-carrier protein] <=> Adenosine 3',5'-bisphosphate + Acyl-carrier protein (R01625, EC 2.7.8.7). Catalysed by holo-[acyl-carrier protein] synthase: Clst_2364.
  alpha-D-Glucose <=> alpha-D-Glucose 6-phosphate. ATP + alpha-D-Glucose <=> ADP + alpha-D-Glucose 6-phosphate (R01786, EC 2.7.1.2). Catalysed by glucokinase: glk.
  N-Acetylornithine <=> N-Acetyl-L-glutamate 5-semialdehyde. N-Acetylornithine + 2-Oxoglutarate <=> N-Acetyl-L-glutamate 5-semialdehyde + L-Glutamate (R02283, EC 2.6.1.11). Catalysed by acetylornithine/N-succinyldiaminopimelate aminotransferase: Clst_2355.
  Bilirubin beta-diglucuronide <=> D-Urobilinogen. Bilirubin beta-diglucuronide + 2 H2O + 3 Reduced acceptor <=> D-Urobilinogen + 2 D-Glucuronate + 3 Acceptor (R04979, EC 3.2.1.31). Catalysed by beta-glucuronidase: Clst_1342.
  Prunasin <=> Mandelonitrile. Prunasin + H2O <=> Mandelonitrile + D-Glucose (R02558, EC 3.2.1.21). Catalysed by beta-glucosidase: bxlB, bglZ, Clst_0308, Clst_1168.
  Prunasin <=> Amygdalin. Prunasin + D-Glucose <=> Amygdalin + H2O (R02985, EC 3.2.1.21). Catalysed by beta-glucosidase: bxlB, bglZ, Clst_0308, Clst_1168.
  5-Phosphoribosylamine <=> 5'-Phosphoribosylglycinamide. ATP + 5-Phosphoribosylamine + Glycine <=> ADP + Orthophosphate + 5'-Phosphoribosylglycinamide (R04144, EC 6.3.4.13). Catalysed by phosphoribosylamine---glycine ligase: Clst_2026.
  5'-Phosphoribosylglycinamide <=> 5'-Phosphoribosyl-N-formylglycinamide. 10-Formyltetrahydrofolate + 5'-Phosphoribosylglycinamide <=> Tetrahydrofolate + 5'-Phosphoribosyl-N-formylglycinamide (R04325, EC 2.1.2.2). Catalysed by phosphoribosylglycinamide formyltransferase 1: Clst_2028.
  5'-Phosphoribosyl-N-formylglycinamide <=> 2-(Formamido)-N1-(5'-phosphoribosyl)acetamidine. ATP + 5'-Phosphoribosyl-N-formylglycinamide + L-Glutamine + H2O <=> ADP + Orthophosphate + 2-(Formamido)-N1-(5'-phosphoribosyl)acetamidine + L-Glutamate (R04463, EC 6.3.5.3). Catalysed by phosphoribosylformylglycinamidine synthase: Clst_1126.
  2-(Formamido)-N1-(5'-phosphoribosyl)acetamidine <=> Aminoimidazole ribotide. ATP + 2-(Formamido)-N1-(5'-phosphoribosyl)acetamidine <=> ADP + Orthophosphate + Aminoimidazole ribotide (R04208, EC 6.3.3.1). Catalysed by phosphoribosylformylglycinamidine cyclo-ligase: Clst_2029.
  5-Carboxyamino-1-(5-phospho-D-ribosyl)imidazole <=> 1-(5-Phospho-D-ribosyl)-5-amino-4-imidazolecarboxylate (R07405, EC 5.4.99.18). Catalysed by 5-(carboxyamino)imidazole ribonucleotide mutase: Clst_2030.
  1-(5-Phospho-D-ribosyl)-5-amino-4-imidazolecarboxylate <=> 1-(5'-Phosphoribosyl)-5-amino-4-(N-succinocarboxamide)-imidazole. ATP + 1-(5-Phospho-D-ribosyl)-5-amino-4-imidazolecarboxylate + L-Aspartate <=> ADP + Orthophosphate + 1-(5'-Phosphoribosyl)-5-amino-4-(N-succinocarboxamide)-imidazole (R04591, EC 6.3.2.6). Catalysed by phosphoribosylaminoimidazole-succinocarboxamide synthase: Clst_2374.
  1-(5'-Phosphoribosyl)-5-amino-4-(N-succinocarboxamide)-imidazole <=> 1-(5'-Phosphoribosyl)-5-amino-4-imidazolecarboxamide. 1-(5'-Phosphoribosyl)-5-amino-4-(N-succinocarboxamide)-imidazole <=> Fumarate + 1-(5'-Phosphoribosyl)-5-amino-4-imidazolecarboxamide (R04559, EC 4.3.2.2). Catalysed by adenylosuccinate lyase: Clst_1260.
  1-(5'-Phosphoribosyl)-5-amino-4-imidazolecarboxamide <=> 1-(5'-Phosphoribosyl)-5-formamido-4-imidazolecarboxamide. 10-Formyltetrahydrofolate + 1-(5'-Phosphoribosyl)-5-amino-4-imidazolecarboxamide <=> Tetrahydrofolate + 1-(5'-Phosphoribosyl)-5-formamido-4-imidazolecarboxamide (R04560, EC 2.1.2.3). Catalysed by phosphoribosylaminoimidazolecarboxamide formyltransferase / IMP cyclohydrolase: Clst_2027.
  UDP-glucose <=> D-Glucose 1-phosphate. UTP + D-Glucose 1-phosphate <=> Diphosphate + UDP-glucose (R00289, EC 2.7.7.9). Catalysed by UTP--glucose-1-phosphate uridylyltransferase: Clst_0310.
  Sucrose <=> D-Fructose. Sucrose + H2O <=> D-Fructose + D-Glucose (R00801, EC 3.2.1.20). Catalysed by alpha-glucosidase: Clst_0939.
  (S)-3-Methyl-2-oxopentanoic acid + Enzyme N6-(lipoyl)lysine <=> [Dihydrolipoyllysine-residue (2-methylpropanoyl)transferase] S-(2-methylbutanoyl)dihydrolipoyllysine + CO2 (R04225, EC 1.2.4.4). Catalysed by 2-oxoisovalerate dehydrogenase E1 component: pdhE (Clst_0830).
  Enzyme N6-(dihydrolipoyl)lysine + NAD+ <=> Enzyme N6-(lipoyl)lysine + NADH + H+ (R07618, EC 1.8.1.4). Catalysed by dihydrolipoyl dehydrogenase: pdhD.

Other genes on the map
  ppdK (Clst_1933): PpdK [K01006; EC 2.7.9.1]
  Clst_1106: phosphate-acyl-acyl carrier protein acyltransferase [K03621; EC 2.3.1.274]
  Clst_1625: phosphate-acyl-acyl carrier protein acyltransferase [K03621; EC 2.3.1.274]

This pathway is Biosynthesis of secondary metabolites - Thermoclostridium stercorarium subsp. stercorarium DSM 8532.
KEGG pathway csd01110

Modules complete in this genome
  Lysine biosynthesis, DAP aminotransferase pathway, aspartate => lysine (M00527)
  Valine/isoleucine biosynthesis, pyruvate => valine / 2-oxobutanoate => isoleucine (M00019)
  Cysteine biosynthesis, serine => cysteine (M00021)
  Tryptophan biosynthesis, chorismate => tryptophan (M00023)
  Leucine biosynthesis, 2-oxoisovalerate => 2-oxoisocaproate (M00432)

Related pathways
  Glycolysis / Gluconeogenesis; Citrate cycle (TCA cycle); Pentose phosphate pathway; Ascorbate and aldarate metabolism; Arginine biosynthesis; Purine metabolism; Alanine, aspartate and glutamate metabolism; Glycine, serine and threonine metabolism; Monobactam biosynthesis; Cysteine and methionine metabolism; Valine, leucine and isoleucine degradation; Valine, leucine and isoleucine biosynthesis; Lysine biosynthesis; Penicillin and cephalosporin biosynthesis; Carbapenem biosynthesis; Histidine metabolism; Tryptophan metabolism; Phenylalanine, tyrosine and tryptophan biosynthesis; Novobiocin biosynthesis; Cyanoamino acid metabolism; Starch and sucrose metabolism; Streptomycin biosynthesis; Glycerophospholipid metabolism; Glyoxylate and dicarboxylate metabolism; Butanoate metabolism; Riboflavin metabolism; Pantothenate and CoA biosynthesis; Porphyrin metabolism; Terpenoid backbone biosynthesis; Biosynthesis of various plant secondary metabolites
